KBase model GCF_000014825.1: beta-Alanine metabolism
Organism: Rhodopseudomonas palustris BisA53
5 reactions and 15 genes.
The model file names no subsystems; reactions are grouped by the subsystem or pathway that their identifiers have in BiGG, VMH, KEGG or MetaCyc, so a group may be only a fragment of its pathway.

reaction | equation | compartment | EC | gene rule | PMID
3-Oxopropanoate:NAD+ oxidoreductase (decarboxylating, CoA-acetylating) | NAD + CoA + 3-Oxopropanoate ⇌ NADH + CO2 + Acetyl-CoA | cytosol | 1.2.1.18, 1.2.1.27 | RPE_RS11955 | -
L-Alanine:3-oxopropanoate aminotransferase | L-Alanine + 3-Oxopropanoate ⇌ Pyruvate + beta-Alanine | cytosol | 2.6.1.18 | RPE_RS04610 | -
3-aminopropanal:NAD+ oxidoreductase | NADH + 2 H+ + beta-Alanine ⇌ H2O + NAD + 3-Aminopropanal | cytosol | 1.2.1.-, 1.2.1.19, 1.2.1.3 | RPE_RS11340 and RPE_RS16055 and RPE_RS19575 and RPE_RS21155 | -
(R)-Pantoate:beta-alanine ligase (AMP-forming) | ATP + beta-Alanine + Pantoate → PPi + AMP + 2 H+ + PAN | cytosol | 6.3.2.1 | RPE_RS17105 | -
3-Hydroxypropionyl-CoA hydro-lyase | 3-Hydroxypropanoyl-CoA ⇌ H2O + Acrylyl-CoA | cytosol | 4.2.1.116, 4.2.1.17 | RPE_RS20625 and RPE_RS05420 and RPE_RS18905 and RPE_RS08570 and RPE_RS19020 and RPE_RS14345 and RPE_RS09915 and RPE_RS00605 | -

Genes: RPE_RS11955, RPE_RS04610, RPE_RS20625, RPE_RS05420, RPE_RS18905, RPE_RS08570, RPE_RS19020, RPE_RS14345, RPE_RS09915, RPE_RS00605, RPE_RS11340, RPE_RS16055, RPE_RS19575, RPE_RS21155, RPE_RS17105